One subsystem of Skeletal Muscle ['T3(81459)'] (ACabbia/tissueModels-distance), a genome-scale metabolic model of an organism or community that the file does not name: 23 reactions and 28 genes.
The model file names no subsystems; reactions are grouped by the subsystem or pathway that their identifiers have in BiGG, VMH, KEGG or MetaCyc, so a group may be only a fragment of its pathway.

1. 4-Hydroxyphenylpyruvate:oxygen oxidoreductase, EC 1.13.11.27
   3-(4-hydroxyphenyl)pyruvate + dioxygen => CO2 + homogentisate  (cytoplasm)
   Genes: HGNC:5147

2. Homogentisate:oxygen 1,2-oxidoreductase (decyclizing), EC 1.13.11.5
   homogentisate + dioxygen => 4-maleylacetoacetate + H+  (cytoplasm)
   Genes: HGNC:4892

3. maleylacetoacetate isomerase, EC 5.2.1.2
   4-maleylacetoacetate => 4-fumarylacetoacetate(2-)  (cytoplasm)
   Genes: HGNC:4643 or HGNC:4643 or HGNC:4643

4. fumarylacetoacetase, EC 3.7.1.2
   4-fumarylacetoacetate(2-) + H2O => acetoacetate + fumarate(2-) + H+  (cytoplasm)
   Genes: HGNC:3579

5. 4-[(1R)-2-Amino-1-hydroxyethyl]-1,2-benzenediol:oxygen oxidoreductase(deaminating)(flavin-containing), EC 1.4.3.4
   H2O + noradrenaline + dioxygen => 3,4-dihydroxymandelaldehyde + hydrogen peroxide + ammonium  (cytoplasm)
   Genes: HGNC:6833 or HGNC:6834

6. 3,4-Dihydroxyphenylethyleneglycol:NAD+ oxidoreductase, EC 1.1.1.1
   3,4-dihydroxymandelaldehyde + H+ + NADH(2-) <=> 3,4-dihydroxyphenylethyleneglycol + NAD(1-)  (cytoplasm)
   Genes: HGNC:16354 or (HGNC:249 and HGNC:250) or (HGNC:249 and HGNC:251) or (HGNC:250 and HGNC:251) or HGNC:252 or HGNC:253 or HGNC:255 or HGNC:256

7. 3-Methoxy-4-hydroxyphenylglycolaldehyde:NAD+ oxidoreductase, EC 1.2.1.5
   3-Methoxy-4-hydroxyphenylglycolaldehyde + H2O + NAD(1-) => vanillylmandelate + 2 H+ + NADH(2-)  (cytoplasm)
   Genes: HGNC:405 or HGNC:409 or HGNC:410 or HGNC:411

8. formaldehyde dehydrogenase, EC 1.1.1.284, 1.2.1.1
   formaldehyde + glutathionate(1-) + NAD(1-) <=> S-formylglutathionate(1-) + H+ + NADH(2-)  (cytoplasm)
   Genes: HGNC:253

9. S-Formylglutathione hydralase
   S-formylglutathionate(1-) + H2O => formate + glutathionate(1-) + H+  (cytoplasm)
   Genes: HGNC:3465

10. noradrenaline N-methyltransferase, EC 2.1.1.28
   S-adenosyl-L-methionine + noradrenaline => adrenaline + S-adenosyl-L-homocysteine + H+  (cytoplasm)
   Genes: HGNC:9160

11. 4-[(1R)-1-Hydroxy-2-(methylamino)ethyl]-1,2-benzenediol:oxygen oxidoreductase(deaminating)(flavin-containing), EC 1.4.3.4
   adrenaline + H2O + dioxygen => 3,4-dihydroxymandelaldehyde + hydrogen peroxide + methylammonium  (cytoplasm)
   Genes: HGNC:6833 or HGNC:6834

12. Methylamine oxidase, EC 1.4.3.21, 1.4.3.6
   H2O + methylammonium + dioxygen => formaldehyde + hydrogen peroxide + ammonium  (cytoplasm)
   Genes: HGNC:549 or HGNC:550 or HGNC:80

13. S-Adenosyl-L-methionine:catechol O-methyltransferase, EC 2.1.1.6
   adrenaline + S-adenosyl-L-methionine => S-adenosyl-L-homocysteine + H+ + L-Metanephrine  (cytoplasm)
   Genes: HGNC:26309

14. L-Tyrosine carboxy-lyase, EC 4.1.1.25, 4.1.1.28
   H+ + L-tyrosine => CO2 + tyraminium  (cytoplasm)
   Genes: HGNC:2719

15. Tyramine:oxygen oxidoreductase(deaminating)(flavin-containing) (cytosol), EC 1.4.3.21, 1.4.3.22, 1.4.3.4
   H2O + dioxygen + tyraminium => (4-hydroxyphenyl)acetaldehyde + hydrogen peroxide + ammonium  (cytoplasm)
   Genes: HGNC:6833 or HGNC:6834

16. 4-Hydroxyphenylacetaldehyde:NADP+ oxidoreductase
   (4-hydroxyphenyl)acetaldehyde + H2O + NADP(3-) => 4-hydroxyphenylacetate + 2 H+ + NADPH(4-)  (cytoplasm)
   Genes: HGNC:405 or HGNC:409 or HGNC:410 or HGNC:411

17. Hydrogen peroxide synthesis (NADPH dependent), EC 1.6.3.1
   H+ + NADPH(4-) + dioxygen => hydrogen peroxide + NADP(3-)  (cytoplasm)
   Genes: HGNC:13273 or HGNC:3062

18. RE1916
   L-dopaquinone + glutathionate(1-) <=> 5-S-glutathionyl-L-DOPA  (peroxisome)
   Genes: HGNC:16906

19. RE2296
   dopamine o-quinone + glutathionate(1-) <=> 5-S-glutathionyl-dopamine  (peroxisome)
   Genes: HGNC:16906

20. RE2522
   adrenochrome + glutathionate(1-) <=> 5-S-glutathionyl-adrenochrome hydroquinone  (peroxisome)
   Genes: HGNC:16906

21. RE2523
   noradrenochrome + glutathionate(1-) <=> 5-S-glutathionyl-noradrenochrome hydroquinone  (peroxisome)
   Genes: HGNC:16906

22. RE2524
   L-dopachromate + glutathionate(1-) <=> 5-S-glutathionyl-dopachrome hydroquinone  (peroxisome)
   Genes: HGNC:16906

23. RE2525
   5,6-dihydroxyindole + glutathionate(1-) <=> 5-S-glutathionyl-aminochrome reduced  (peroxisome)
   Genes: HGNC:16906

Genes: HGNC:16354, HGNC:249, HGNC:250, HGNC:251, HGNC:252, HGNC:253, HGNC:255, HGNC:256, HGNC:5147, HGNC:405, HGNC:409, HGNC:410, HGNC:411, HGNC:6833, HGNC:6834, HGNC:3579, HGNC:13273, HGNC:3062, HGNC:4892, HGNC:4643, HGNC:549, HGNC:550, HGNC:80, HGNC:9160, HGNC:26309, HGNC:3465, HGNC:2719, HGNC:16906

Subsystem: Tyrosine metabolism